Glycerophospholipid metabolism in an organism or community that the file does not name (part 2 of 2)
Subsystem of rBioNetDB (TheMEMOLab/SalmonMicrobialGenomeAtlas_SMGA), a genome-scale metabolic model of an organism or community that the file does not name. It holds 443 reactions.
The model file names no subsystems; reactions are grouped by the subsystem or pathway that their identifiers have in BiGG, VMH, KEGG or MetaCyc, so a group may be only a fragment of its pathway.

reaction | equation | compartment | EC | gene rule | PMID
LPLIPAL1G161 | H2O + 1-Acyl-sn-glycero-3-phosphoglycerol (n-C16:1) → H+ + Hexadecenoate (n-C16:1) + Glycerophosphoglycerol | cytosol | - | - | -
2-acyl-glycerophospho-ethanolamine acyltransferase (n-C16:1) | ATP C10H12N5O13P3 + 2-Acyl-sn-glycero-3-phosphoethanolamine (n-C16:1) + Hexadecenoate (n-C16:1) → AMP C10H12N5O7P + Diphosphate + Phosphatidylethanolamine (dihexadec-9enoyl, n-C16:1) | cytosol | - | - | -
Cyclopropane fatty acid synthase (Phosphatidylethanolamine, n-C16:0) | Phosphatidylethanolamine (dihexadec-9enoyl, n-C16:1) + 2 S-Adenosyl-L-methionine → 2 H+ + 2 S-Adenosyl-L-homocysteine + Cyclopropane phosphatidylethanolamine (dihexadec-9,10-cyclo-anoyl, n-C16:0 cyclo) | cytosol | 2.1.1.79 | - | -
PLIPA1E161 | H2O + Phosphatidylethanolamine (dihexadec-9enoyl, n-C16:1) → H+ + 2-Acyl-sn-glycero-3-phosphoethanolamine (n-C16:1) + Hexadecenoate (n-C16:1) | cytosol | - | - | -
Lysophospholipase L2 (2-acylglycerophosphoethanolamine, n-C16:1) | H2O + 2-Acyl-sn-glycero-3-phosphoethanolamine (n-C16:1) → H+ + Hexadecenoate (n-C16:1) + Sn-Glycero-3-phosphoethanolamine | cytosol | - | - | -
PLIPA2E161 | H2O + Phosphatidylethanolamine (dihexadec-9enoyl, n-C16:1) → H+ + Hexadecenoate (n-C16:1) + 1-Acyl-sn-glycero-3-phosphoethanolamine (n-C16:1) | cytosol | - | - | -
LPLIPAL1E161 | H2O + 1-Acyl-sn-glycero-3-phosphoethanolamine (n-C16:1) → H+ + Hexadecenoate (n-C16:1) + Sn-Glycero-3-phosphoethanolamine | cytosol | - | - | -
Lysophospholipase L2 (2-acylglycerophosphoglycerol, n-C16:1) | H2O + 2-Acyl-sn-glycero-3-phosphoglycerol (n-C16:1) → H+ + Hexadecenoate (n-C16:1) + Glycerophosphoglycerol | cytosol | - | - | -
Phosphatidylglycerol synthase (n-C18:0) | CDP-1,2-dioctadecanoylglycerol + Glycerol 3-phosphate → H+ + CMP C9H12N3O8P + Phosphatidylglycerophosphate (dioctadecanoyl, n-C18:0) | cytosol | 2.7.8.5 | - | -
Phosphatidylglycerol phosphate phosphatase (n-C18:0) | H2O + Phosphatidylglycerophosphate (dioctadecanoyl, n-C18:0) → Phosphate + Phosphatidylglycerol (dioctadecanoyl, n-C18:0) | cytosol | 3.1.3.27 | - | -
Lysophospholipase L2 (acyltransferase, 2-acyl-glycerophosphoethanolamine, n-C18:0) | 2-Acyl-sn-glycero-3-phosphoethanolamine (n-C18:0) + Phosphatidylglycerol (dioctadecanoyl, n-C18:0) → Sn-Glycero-3-phosphoethanolamine + Acyl phosphatidylglycerol (n-C18:0) | cytosol | - | - | -
Lysophospholipase L2 (acyltransferase, 2-acyl-glycerophosphoglycerol, n-C18:0) | 2-Acyl-sn-glycero-3-phosphoglycerol (n-C18:0) + Phosphatidylglycerol (dioctadecanoyl, n-C18:0) → Glycerophosphoglycerol + Acyl phosphatidylglycerol (n-C18:0) | cytosol | - | - | -
PLIPA1G180 | H2O + Phosphatidylglycerol (dioctadecanoyl, n-C18:0) → H+ + Octadecanoate (n-C18:0) + 2-Acyl-sn-glycero-3-phosphoglycerol (n-C18:0) | cytosol | - | - | -
2-acyl-glycerophospho-glycerol acyltransferase (n-C18:0) | ATP C10H12N5O13P3 + Octadecanoate (n-C18:0) + 2-Acyl-sn-glycero-3-phosphoglycerol (n-C18:0) → AMP C10H12N5O7P + Diphosphate + Phosphatidylglycerol (dioctadecanoyl, n-C18:0) | cytosol | - | - | -
PLIPA2G180 | H2O + Phosphatidylglycerol (dioctadecanoyl, n-C18:0) → H+ + Octadecanoate (n-C18:0) + 1-Acyl-sn-glycero-3-phosphoglycerol (n-C18:0) | cytosol | - | - | -
LPLIPAL1G180 | H2O + 1-Acyl-sn-glycero-3-phosphoglycerol (n-C18:0) → H+ + Octadecanoate (n-C18:0) + Glycerophosphoglycerol | cytosol | - | - | -
2-acyl-glycerophospho-ethanolamine acyltransferase (n-C18:0) | ATP C10H12N5O13P3 + 2-Acyl-sn-glycero-3-phosphoethanolamine (n-C18:0) + Octadecanoate (n-C18:0) → AMP C10H12N5O7P + Diphosphate + Phosphatidylethanolamine (dioctadecanoyl, n-C18:0) | cytosol | 2.3.1.40 | - | -
PLIPA2E180 | H2O + Phosphatidylethanolamine (dioctadecanoyl, n-C18:0) → H+ + Octadecanoate (n-C18:0) + 1-Acyl-sn-glycero-3-phosphoethanolamine (n-C18:0) | cytosol | - | - | -
LPLIPAL1E180 | H2O + 1-Acyl-sn-glycero-3-phosphoethanolamine (n-C18:0) → H+ + Octadecanoate (n-C18:0) + Sn-Glycero-3-phosphoethanolamine | cytosol | - | - | -
PLIPA1E180rev | H+ + 2-Acyl-sn-glycero-3-phosphoethanolamine (n-C18:0) + Octadecanoate (n-C18:0) → H2O + Phosphatidylethanolamine (dioctadecanoyl, n-C18:0) | cytosol | - | - | -
Lysophospholipase L2 (2-acylglycerophosphoglycerol, n-C18:0) | H2O + 2-Acyl-sn-glycero-3-phosphoglycerol (n-C18:0) → H+ + Octadecanoate (n-C18:0) + Glycerophosphoglycerol | cytosol | - | - | -
Phosphatidylglycerol synthase (n-C18:1) | CDP-1,2-dioctadec-11-enoylglycerol + Glycerol 3-phosphate → H+ + CMP C9H12N3O8P + Phosphatidylglycerophosphate (dioctadec-11-enoyl, n-C18:1) | cytosol | 2.7.8.5 | - | -
Phosphatidylglycerol phosphate phosphatase (n-C18:1) | H2O + Phosphatidylglycerophosphate (dioctadec-11-enoyl, n-C18:1) → Phosphate + Phosphatidylglycerol (dioctadec-11-enoyl, n-C18:1) | cytosol | 3.1.3.27 | - | -
Cyclopropane fatty acid synthase (Phosphatidylglycerol, n-C18:0) | Phosphatidylglycerol (dioctadec-11-enoyl, n-C18:1) + 2 S-Adenosyl-L-methionine → 2 H+ + 2 S-Adenosyl-L-homocysteine + Cyclopropane phosphatidylglycerol (dioctadec-11,12-cyclo-anoyl, n-C18:0 cyclo) | cytosol | 2.1.1.79 | - | -
Lysophospholipase L2 (acyltransferase, 2-acyl-glycerophosphoethanolamine, n-C18:1) | 2-Acyl-sn-glycero-3-phosphoethanolamine (n-C18:1) + Phosphatidylglycerol (dioctadec-11-enoyl, n-C18:1) → Sn-Glycero-3-phosphoethanolamine + Acyl phosphatidylglycerol (n-C18:1) | cytosol | - | - | -
Lysophospholipase L2 (acyltransferase, 2-acyl-glycerophosphoglycerol, n-C18:1) | 2-Acyl-sn-glycero-3-phosphoglycerol (n-C18:1) + Phosphatidylglycerol (dioctadec-11-enoyl, n-C18:1) → Glycerophosphoglycerol + Acyl phosphatidylglycerol (n-C18:1) | cytosol | - | - | -
PLIPA1G181 | H2O + Phosphatidylglycerol (dioctadec-11-enoyl, n-C18:1) → H+ + Octadecenoate (n-C18:1) + 2-Acyl-sn-glycero-3-phosphoglycerol (n-C18:1) | cytosol | - | - | -
2-acyl-glycerophospho-glycerol acyltransferase (n-C18:1) | ATP C10H12N5O13P3 + Octadecenoate (n-C18:1) + 2-Acyl-sn-glycero-3-phosphoglycerol (n-C18:1) → AMP C10H12N5O7P + Diphosphate + Phosphatidylglycerol (dioctadec-11-enoyl, n-C18:1) | cytosol | - | - | -
PLIPA2G181 | H2O + Phosphatidylglycerol (dioctadec-11-enoyl, n-C18:1) → H+ + Octadecenoate (n-C18:1) + 1-Acyl-sn-glycero-3-phosphoglycerol (n-C18:1) | cytosol | - | - | -
LPLIPAL1G181 | H2O + 1-Acyl-sn-glycero-3-phosphoglycerol (n-C18:1) → H+ + Octadecenoate (n-C18:1) + Glycerophosphoglycerol | cytosol | - | - | -
2-acyl-glycerophospho-ethanolamine acyltransferase (n-C18:1) | ATP C10H12N5O13P3 + 2-Acyl-sn-glycero-3-phosphoethanolamine (n-C18:1) + Octadecenoate (n-C18:1) → AMP C10H12N5O7P + Diphosphate + Phosphatidylethanolamine (dioctadec-11-enoyl, n-C18:1) | cytosol | - | - | -
Cyclopropane fatty acid synthase (Phosphatidylethanolamine, n-C18:0) | Phosphatidylethanolamine (dioctadec-11-enoyl, n-C18:1) + 2 S-Adenosyl-L-methionine → 2 H+ + 2 S-Adenosyl-L-homocysteine + Cyclopropane phosphatidylethanolamine (dioctadec-11,12-cyclo-anoyl, n-C18:0 cyclo) | cytosol | 2.1.1.79 | - | -
PLIPA1E181 | H2O + Phosphatidylethanolamine (dioctadec-11-enoyl, n-C18:1) → H+ + 2-Acyl-sn-glycero-3-phosphoethanolamine (n-C18:1) + Octadecenoate (n-C18:1) | cytosol | - | - | -
Lysophospholipase L2 (2-acylglycerophosphoethanolamine, n-C18:1) | H2O + 2-Acyl-sn-glycero-3-phosphoethanolamine (n-C18:1) → H+ + Octadecenoate (n-C18:1) + Sn-Glycero-3-phosphoethanolamine | cytosol | - | - | -
PLIPA2E181 | H2O + Phosphatidylethanolamine (dioctadec-11-enoyl, n-C18:1) → H+ + Octadecenoate (n-C18:1) + 1-Acyl-sn-glycero-3-phosphoethanolamine (n-C18:1) | cytosol | - | - | -
LPLIPAL1E181 | H2O + 1-Acyl-sn-glycero-3-phosphoethanolamine (n-C18:1) → H+ + Octadecenoate (n-C18:1) + Sn-Glycero-3-phosphoethanolamine | cytosol | - | - | -
Lysophospholipase L2 (2-acylglycerophosphoglycerol, n-C18:1) | H2O + 2-Acyl-sn-glycero-3-phosphoglycerol (n-C18:1) → H+ + Octadecenoate (n-C18:1) + Glycerophosphoglycerol | cytosol | - | - | -
PLIPA1G120 | H2O + Phosphatidylglycerol (didodecanoyl, n-C12:0) → H+ + Dodecanoate (n-C12:0) + 2-Acyl-sn-glycero-3-phosphoglycerol (n-C12:0) | cytosol | - | - | -
2-acyl-glycerophospho-glycerol acyltransferase (n-C12:0) | ATP C10H12N5O13P3 + Dodecanoate (n-C12:0) + 2-Acyl-sn-glycero-3-phosphoglycerol (n-C12:0) → AMP C10H12N5O7P + Diphosphate + Phosphatidylglycerol (didodecanoyl, n-C12:0) | cytosol | - | - | -
PLIPA2G120 | H2O + Phosphatidylglycerol (didodecanoyl, n-C12:0) → H+ + Dodecanoate (n-C12:0) + 1-Acyl-sn-glycero-3-phosphoglycerol (n-C12:0) | cytosol | - | - | -
LPLIPAL1G120 | H2O + 1-Acyl-sn-glycero-3-phosphoglycerol (n-C12:0) → H+ + Dodecanoate (n-C12:0) + Glycerophosphoglycerol | cytosol | - | - | -
2-acyl-glycerophospho-ethanolamine acyltransferase (n-C12:0) | ATP C10H12N5O13P3 + 2-Acyl-sn-glycero-3-phosphoethanolamine (n-C12:0) + Dodecanoate (n-C12:0) → AMP C10H12N5O7P + Phosphatidylethanolamine (didodecanoyl, n-C12:0) + Diphosphate | cytosol | - | - | -
PLIPA1E120 | H2O + Phosphatidylethanolamine (didodecanoyl, n-C12:0) → H+ + 2-Acyl-sn-glycero-3-phosphoethanolamine (n-C12:0) + Dodecanoate (n-C12:0) | cytosol | - | - | -
Lysophospholipase L2 (2-acylglycerophosphoethanolamine, n-C12:0) | H2O + 2-Acyl-sn-glycero-3-phosphoethanolamine (n-C12:0) → H+ + Dodecanoate (n-C12:0) + Sn-Glycero-3-phosphoethanolamine | cytosol | - | - | -
PLIPA2E120 | H2O + Phosphatidylethanolamine (didodecanoyl, n-C12:0) → H+ + Dodecanoate (n-C12:0) + 1-Acyl-sn-glycero-3-phosphoethanolamine (n-C12:0) | cytosol | - | - | -
LPLIPAL1E120 | H2O + 1-Acyl-sn-glycero-3-phosphoethanolamine (n-C12:0) → H+ + Dodecanoate (n-C12:0) + Sn-Glycero-3-phosphoethanolamine | cytosol | - | - | -
Lysophospholipase L2 (2-acylglycerophosphoglycerol, n-C12:0) | H2O + 2-Acyl-sn-glycero-3-phosphoglycerol (n-C12:0) → H+ + Dodecanoate (n-C12:0) + Glycerophosphoglycerol | cytosol | - | - | -
PLIPA2A181 | H2O + 1,2-dioctadec-11-enoyl-sn-glycerol 3-phosphate → H+ + Octadecenoate (n-C18:1) + 1-octadec-11-enoyl-sn-glycerol 3-phosphate | cytosol | - | - | -
LPLIPAL1A181 | H2O + 1-octadec-11-enoyl-sn-glycerol 3-phosphate → H+ + Octadecenoate (n-C18:1) + Glycerol 3-phosphate | cytosol | - | - | -
Phosphatidylserine syntase (n-C18:1) | L-Serine + CDP-1,2-dioctadec-11-enoylglycerol → H+ + CMP C9H12N3O8P + Phosphatidylserine (dioctadec-11-enoyl, n-C18:1) | cytosol | 2.7.8.8 | - | -
Phosphatidylserine decarboxylase (n-C18:1) | H+ + Phosphatidylserine (dioctadec-11-enoyl, n-C18:1) → CO2 + Phosphatidylethanolamine (dioctadec-11-enoyl, n-C18:1) | cytosol | 4.1.1.65 | - | -
PLIPA2A180 | H2O + 1,2-dioctadecanoyl-sn-glycerol 3-phosphate → H+ + Octadecanoate (n-C18:0) + 1-octadecanoyl-sn-glycerol 3-phosphate | cytosol | - | - | -
1-octadecanoyl-sn-glycerol 3-phosphate O-acyltransferase (n-C18:0) | Octadecanoyl-ACP (n-C18:0ACP) + 1-octadecanoyl-sn-glycerol 3-phosphate → ACP + 1,2-dioctadecanoyl-sn-glycerol 3-phosphate | cytosol | 2.3.1.51 | - | -
LPLIPAL1A180 | H2O + 1-octadecanoyl-sn-glycerol 3-phosphate → H+ + Octadecanoate (n-C18:0) + Glycerol 3-phosphate | cytosol | - | - | -
Phosphatidylserine syntase (n-C18:0) | L-Serine + CDP-1,2-dioctadecanoylglycerol → H+ + CMP C9H12N3O8P + Phosphatidylserine (dioctadecanoyl, n-C18:0) | cytosol | 2.7.8.8 | - | -
Phosphatidylserine decarboxylase (n-C18:0) | H+ + Phosphatidylserine (dioctadecanoyl, n-C18:0) → CO2 + Phosphatidylethanolamine (dioctadecanoyl, n-C18:0) | cytosol | 4.1.1.65 | - | -
PLIPA2A161 | H2O + 1,2-dihexadec-9-enoyl-sn-glycerol 3-phosphate → H+ + Hexadecenoate (n-C16:1) + 1-hexadec-9-enoyl-sn-glycerol 3-phosphate | cytosol | - | - | -
LPLIPAL1A161 | H2O + 1-hexadec-9-enoyl-sn-glycerol 3-phosphate → H+ + Hexadecenoate (n-C16:1) + Glycerol 3-phosphate | cytosol | - | - | -
Phosphatidylserine syntase (n-C16:1) | L-Serine + CDP-1,2-dihexadec-9-enoylglycerol → H+ + CMP C9H12N3O8P + Phosphatidylserine (dihexadec-9-enoyl, n-C16:1) | cytosol | 2.7.8.8 | - | -
Phosphatidylserine decarboxylase (n-C16:1) | H+ + Phosphatidylserine (dihexadec-9-enoyl, n-C16:1) → CO2 + Phosphatidylethanolamine (dihexadec-9enoyl, n-C16:1) | cytosol | 4.1.1.65 | - | -
PLIPA2A160 | H2O + 1,2-dihexadecanoyl-sn-glycerol 3-phosphate → H+ + Hexadecanoate (n-C16:0) + 1-hexadecanoyl-sn-glycerol 3-phosphate | cytosol | - | - | -
1-hexadecanoyl-sn-glycerol 3-phosphate O-acyltransferase (n-C16:0) | Palmitoyl-ACP (n-C16:0ACP) + 1-hexadecanoyl-sn-glycerol 3-phosphate → ACP + 1,2-dihexadecanoyl-sn-glycerol 3-phosphate | cytosol | 2.3.1.51 | - | -
LPLIPAL1A160 | H2O + 1-hexadecanoyl-sn-glycerol 3-phosphate → H+ + Hexadecanoate (n-C16:0) + Glycerol 3-phosphate | cytosol | - | - | -
Phosphatidylserine syntase (n-C16:0) | L-Serine + CDP-1,2-dihexadecanoylglycerol → H+ + CMP C9H12N3O8P + Phosphatidylserine (dihexadecanoyl, n-C16:0) | cytosol | 2.7.8.8 | - | -
Phosphatidylserine decarboxylase (n-C16:0) | H+ + Phosphatidylserine (dihexadecanoyl, n-C16:0) → CO2 + Phosphatidylethanolamine (dihexadecanoyl, n-C16:0) | cytosol | 4.1.1.65 | - | -
PLIPA2A141 | H2O + 1,2-ditetradec-7-enoyl-sn-glycerol 3-phosphate → H+ + Tetradecenoate (n-C14:1) + 1-tetradec-7-enoyl-sn-glycerol 3-phosphate | cytosol | - | - | -
LPLIPAL1A141 | H2O + 1-tetradec-7-enoyl-sn-glycerol 3-phosphate → H+ + Tetradecenoate (n-C14:1) + Glycerol 3-phosphate | cytosol | - | - | -
Phosphatidylserine syntase (n-C14:1) | L-Serine + CDP-1,2-ditetradec-7-enoylglycerol → H+ + CMP C9H12N3O8P + Phosphatidylserine (ditetradec-7-enoyl, n-C14:1) | cytosol | - | - | -
Phosphatidylserine decarboxylase (n-C14:1) | H+ + Phosphatidylserine (ditetradec-7-enoyl, n-C14:1) → CO2 + Phosphatidylethanolamine (ditetradec-7-enoyl, n-C14:1) | cytosol | - | - | -
Phosphatidylserine syntase (n-C14:0) | L-Serine + CDP-1,2-ditetradecanoylglycerol → H+ + CMP C9H12N3O8P + Phosphatidylserine (ditetradecanoyl, n-C14:0) | cytosol | - | - | -
Phosphatidylserine decarboxylase (n-C14:0) | H+ + Phosphatidylserine (ditetradecanoyl, n-C14:0) → CO2 + Phosphatidylethanolamine (ditetradecanoyl, n-C14:0) | cytosol | - | - | -
CDP-diacylglycerol synthetase (n-C12:0) | H+ + CTP C9H12N3O14P3 + 1,2-didodecanoyl-sn-glycerol 3-phosphate → Diphosphate + CDP-1,2-didodecanoylglycerol | cytosol | 2.7.7.41 | - | -
CDP-Diacylglycerol pyrophostatase (n-C12:0) | H2O + CDP-1,2-didodecanoylglycerol → 2 H+ + CMP C9H12N3O8P + 1,2-didodecanoyl-sn-glycerol 3-phosphate | cytosol | 3.6.1.26 | - | -
Phosphatidate phosphatase (n-C12:0) | H2O + 1,2-didodecanoyl-sn-glycerol 3-phosphate → Phosphate + 1,2-Diacyl-sn-glycerol (didodecanoyl, n-C12:0) | cytosol | - | - | -
Diacylglycerol kinase (n-C12:0) | ATP C10H12N5O13P3 + 1,2-Diacyl-sn-glycerol (didodecanoyl, n-C12:0) → H+ + ADP C10H12N5O10P2 + 1,2-didodecanoyl-sn-glycerol 3-phosphate | cytosol | - | - | -
PLIPA1A120 | H2O + 1,2-didodecanoyl-sn-glycerol 3-phosphate → Dodecanoate (n-C12:0) + 2-dodecanoyl-sn-glycerol 3-phosphate | cytosol | - | - | -
Lysophospholipase L2 (2-acylglycerophosphotidate, n-C12:0) | H2O + 2-dodecanoyl-sn-glycerol 3-phosphate → 2 H+ + Dodecanoate (n-C12:0) + Glycerol 3-phosphate | cytosol | 3.1.1.5 | - | -
PLIPA2A120 | H2O + 1,2-didodecanoyl-sn-glycerol 3-phosphate → H+ + Dodecanoate (n-C12:0) + 1-dodecanoyl-sn-glycerol 3-phosphate | cytosol | - | - | -
LPLIPAL1A120 | H2O + 1-dodecanoyl-sn-glycerol 3-phosphate → H+ + Dodecanoate (n-C12:0) + Glycerol 3-phosphate | cytosol | - | - | -
Phosphatidylserine syntase (n-C12:0) | L-Serine + CDP-1,2-didodecanoylglycerol → H+ + CMP C9H12N3O8P + Phosphatidylserine (didodecanoyl, n-C12:0) | cytosol | 2.7.8.8 | - | -
Phosphatidylserine decarboxylase (n-C12:0) | H+ + Phosphatidylserine (didodecanoyl, n-C12:0) → CO2 + Phosphatidylethanolamine (didodecanoyl, n-C12:0) | cytosol | 4.1.1.65 | - | -
Glycerophosphocholine Phosphodiesterase | H2O + Sn-Glycero-3-phosphocholine → H+ + Choline C5H14NO + Glycerol 2-phosphate | cytosol | - | - | -
LPCHOL23AM | M00535 ⇌ Lysophosphatidylcholine (homo sapiens) | cytosol | - | - | -
Formation of 2-Linoleoylglycerophosphocholine by Phospholipase A2 | H2O + Phosphatidylcholine (homo sapiens) → H+ + R total 2 position + 2-Linoleoylglycerophosphocholine | cytosol | - | - | -
Formation of 2-Oleoylglycerophosphocholine by Phospholipase A2 | H2O + Phosphatidylcholine (homo sapiens) → H+ + R total 2 position + 2-Oleoylglycerophosphocholine | cytosol | - | - | -
Formation of 2-Palmitoylglycerophosphocholine by Phospholipase A2 | H2O + Phosphatidylcholine (homo sapiens) → H+ + R total 2 position + 2-Palmitoylglycerophosphocholine | cytosol | - | - | -
Formation of 2-Stearoylglycerophosphocholine by Phospholipase A2 | H2O + Phosphatidylcholine (homo sapiens) → H+ + R total 2 position + 2-Stearoylglycerophosphocholine | cytosol | - | - | -
Formation of 1-Arachidonoyl-Glycero-3-Phosphocholine by Phospholipase A2 | H2O + Phosphatidylcholine (homo sapiens) → H+ + R total 2 position + 1-Arachidonoyl-Glycero-3-Phosphocholine | cytosol | - | - | -
Formation of 1-Eicosadienoylglycerophosphocholine (Delta 11, 14) by Phospholipase A2 | H2O + Phosphatidylcholine (homo sapiens) → H+ + R total 2 position + 1-Eicosadienoylglycerophosphocholine (Delta 11,14) | cytosol | - | - | -
Formation of 1-Eicosatrienoylglycerophosphocholine (Delta 11, 14, 17) by Phospholipase A2 | H2O + Phosphatidylcholine (homo sapiens) → H+ + R total 2 position + 1-Eicosatrienoylglycerophosphocholine (Delta 11, 14, 17) | cytosol | - | - | -
Formation of 1-Docosahexaenoylglycerophosphocholine by Phospholipase A2 | H2O + Phosphatidylcholine (homo sapiens) → H+ + R total 2 position + 1-Docosahexaenoylglycerophosphocholine | cytosol | - | - | -
Formation of 1-Heptadecanoylglycerophosphocholine by Phospholipase A2 | H2O + Phosphatidylcholine (homo sapiens) → H+ + R total 2 position + 1-Heptadecanoylglycerophosphocholine | cytosol | - | - | -
Formation of 1-Linoleoylglycerophosphocholine (Delta 9, 12) by Phospholipase A2 | H2O + Phosphatidylcholine (homo sapiens) → H+ + R total 2 position + 1-Linoleoylglycerophosphocholine (Delta 9,12) | cytosol | - | - | -
Formation of 1-Myristoylglycerophosphocholine by Phospholipase A2 | H2O + Phosphatidylcholine (homo sapiens) → H+ + R total 2 position + 1-Myristoylglycerophosphocholine | cytosol | - | - | -
Formation of 1-Pentadecanoylglycerophosphocholine, Sn1-Lpc (15:0) by Phospholipase A2 | H2O + Phosphatidylcholine (homo sapiens) → H+ + R total 2 position + 1-Pentadecanoylglycerophosphocholine, Sn1-Lpc (15:0) | cytosol | - | - | -
Formation of 1-Octadeca-Trienoylglycerophosphocholine, Sn1-Lpc (18:3, Delta 9, 12, 15) by Phospholipase A2 | H2O + Phosphatidylcholine (homo sapiens) → H+ + R total 2 position + 1-Octadeca-Trienoylglycerophosphocholine, Sn1-Lpc (18:3, Delta 9, 12, 15) | cytosol | - | - | -
Formation of 1-Octadeca-Trienoylglycerophosphocholine, Sn1-Lpc (18:3, Delta 6, 9, 12) by Phospholipase A2 | H2O + Phosphatidylcholine (homo sapiens) → H+ + R total 2 position + 1-Octadeca-Trienoylglycerophosphocholine, Sn1-Lpc (18:3, Delta 6, 9, 12) | cytosol | - | - | -
Formation of 1-NoNADecanoylglycerophosphocholine, Sn1-Lpc (19:0) by Phospholipase A2 | H2O + Phosphatidylcholine (homo sapiens) → H+ + R total 2 position + 1-Nonadecanoylglycerophosphocholine, Sn1-Lpc (19:0) | cytosol | - | - | -
Formation of 1-Eicosenoylglycerophosphocholine (Delta 11) , Sn1-Lpc (20:1) by Phospholipase A2 | H2O + Phosphatidylcholine (homo sapiens) → H+ + R total 2 position + 1-Eicosenoylglycerophosphocholine (Delta 11) ,Sn1-Lpc (20:1) | cytosol | - | - | -
Formation of 1-Dihomo-Linolenoylglycerophosphocholine (20:3, Delta 8, 11, 14), Lysopc A C20:3 by Phospholipase A2 | H2O + Phosphatidylcholine (homo sapiens) → H+ + R total 2 position + 1-Dihomo-Linolenoylglycerophosphocholine (20:3, Delta 8, 11, 14), Lysopc A C20:3 | cytosol | - | - | -
Formation of 1-Eicosatetraenoylglycerophosphocholine (Delta 8, 11, 14, 17), Sn1-Lpc (20:4) by Phospholipase A2 | H2O + Phosphatidylcholine (homo sapiens) → H+ + R total 2 position + 1-Eicosatetraenoylglycerophosphocholine (Delta 8, 11, 14, 17), Sn1-Lpc (20:4) | cytosol | - | - | -
Formation of 1-Eicosapentenoylglycerophosphocholine (Delta 5, 8, 11, 14, 17), Sn1-Lpc (20:5) by Phospholipase A2 | H2O + Phosphatidylcholine (homo sapiens) → H+ + R total 2 position + 1-Eicosapentenoylglycerophosphocholine (Delta 5, 8, 11, 14, 17), Sn1-Lpc (20:5) | cytosol | - | - | -
Formation of 1-Docosatetraenoylglycerophosphocholine (Delta 7, 10, 13, 16), Sn1-Lpc (22:4) by Phospholipase A2 | H2O + Phosphatidylcholine (homo sapiens) → H+ + R total 2 position + 1-Docosatetraenoylglycerophosphocholine (Delta 7, 10, 13, 16), Sn1-Lpc (22:4) | cytosol | - | - | -
Formation of 1-Docosapentenoylglycerophosphocholine (Delta 7, 10, 13, 16, 19), Sn1-Lpc (22:5)-W3 by Phospholipase A2 | H2O + Phosphatidylcholine (homo sapiens) → H+ + R total 2 position + 1-Docosapentenoylglycerophosphocholine (Delta 7, 10, 13, 16, 19), Sn1-Lpc (22:5)-W3 | cytosol | - | - | -
Formation of 1-Docosapentenoylglycerophosphocholine (Delta 4, 7, 10, 13, 16), Sn1-Lpc (22:5)-W6 by Phospholipase A2 | H2O + Phosphatidylcholine (homo sapiens) → H+ + R total 2 position + 1-Docosapentenoylglycerophosphocholine (Delta 4, 7, 10, 13, 16), Sn1-Lpc (22:5)-W6 | cytosol | - | - | -
Formation of 1-Docosahexenoylglycerophosphocholine (Delta 4, 7, 10, 13, 16, 19), Sn1-Lpc (22:6) by Phospholipase A2 | H2O + Phosphatidylcholine (homo sapiens) → H+ + R total 2 position + 1-Docosahexenoylglycerophosphocholine (Delta 4, 7, 10, 13, 16, 19), Sn1-Lpc (22:6) | cytosol | - | - | -
Formation of 1-Lignocericylglycerophosphocholine (24:0), Lysopc A C24 by Phospholipase A2 | H2O + Phosphatidylcholine (homo sapiens) → H+ + R total 2 position + 1-Lignocericylglycerophosphocholine (24:0), Lysopc A C24 | cytosol | - | - | -
Formation of Lysopc A C26:1 (Delta 5) by Phospholipase A2 | H2O + Phosphatidylcholine (homo sapiens) → H+ + R total 2 position + Lysopc A C26:1 (Delta 5) | cytosol | - | - | -
Formation of Lysopc A C28:0 by Phospholipase A2 | H2O + Phosphatidylcholine (homo sapiens) → H+ + R total 2 position + Lysopc A C28:0 | cytosol | - | - | -
Formation of Lysopc A C28:1 (Delta 5) by Phospholipase A2 | H2O + Phosphatidylcholine (homo sapiens) → H+ + R total 2 position + Lysopc A C28:1 (Delta 5) | cytosol | - | - | -
Formation of 1-Oleoylglycerophosphocholine (Delta 9) by Phospholipase A2 | H2O + Phosphatidylcholine (homo sapiens) → H+ + R total 2 position + 1-Oleoylglycerophosphocholine (Delta 9) | cytosol | - | - | -
Choline phosphatase | H2O + Phosphatidylcholine (homo sapiens) → H+ + Phosphatidic acid (homo sapiens) + Choline C5H14NO | cytosol | - | - | -
Phosphatidate cytidylyltransferase | H+ + CTP C9H12N3O14P3 + Phosphatidic acid (homo sapiens) → Diphosphate + CDP diacylglycerol (homo sapiens) | cytosol | - | - | -
Diacylglycerol phosphate kinase (homo sapiens) | ATP C10H12N5O13P3 + Diacylglycerol (homo sapiens) ⇌ H+ + ADP C10H12N5O10P2 + Phosphatidic acid (homo sapiens) | cytosol | - | - | -
RE3301 | H2O + Phosphatidylserine (homo sapiens) ⇌ H+ + L-Serine + Phosphatidic acid (homo sapiens) | cytosol | - | - | -
SERPEAPH | H2O + serpethamn ⇌ H+ + L-Serine + Ethanolamine phosphate C2H7NO4P | cytosol | - | - | -
Phosphoethanolamine cytidyltransferase | H+ + CTP C9H12N3O14P3 + Ethanolamine phosphate C2H7NO4P → Diphosphate + CDPethanolamine C11H19N4O11P2 | cytosol | 2.7.7.14 | - | -
Alkyl acylglycerol phosphoethanolamine transferase | H+ + 1-alkyl 2-acylglycerol + CDPethanolamine C11H19N4O11P2 → H2O + CMP C9H12N3O8P + 1-alkyl 2-acylglycerol 3-phosphoethanolamine | cytosol | - | - | -
Alkyl acyl glycerophosphoethanolamine desaturase | NADPH + O2 + H+ + 1-alkyl 2-acylglycerol 3-phosphoethanolamine → 2 H2O + NADP+ + 1-alkenyl 2-acylglycerol 3-phosphoethanolamine plasmalogen (homo sapiens) | cytosol | - | - | -
Ethanolamine phosphotransferase | CDPethanolamine C11H19N4O11P2 + Diacylglycerol (homo sapiens) → H+ + CMP C9H12N3O8P + Phosphatidylethanolamine (homo sapiens) | cytosol | 2.7.8.1 | - | -
DAGEAPT | Ceramide (homo sapiens) + CDPethanolamine C11H19N4O11P2 → H+ + CMP C9H12N3O8P + pe_cer | cytosol | - | - | -
Ethanolamine-phosphate phospho-lyase (deaminating) EC:4.2.3.2 | H2O + Ethanolamine phosphate C2H7NO4P → Phosphate + Ammonium + Acetaldehyde | cytosol | 4.2.3.2 | - | -
Formation of 1-Palmitoylglycerophosphocholine by Phospholipase A2 | H2O + Phosphatidylcholine (homo sapiens) → H+ + R total 2 position + 1-Palmitoylglycerophosphocholine | cytosol | - | - | -
Formation of 1-Palmitoleoylglycerophosphocholine (Delta 9) by Phospholipase A2 | H2O + Phosphatidylcholine (homo sapiens) → H+ + R total 2 position + 1-Palmitoleoylglycerophosphocholine (Delta 9) | cytosol | - | - | -
Formation of 1-Stearoylglycerophosphocholine by Phospholipase A2 | H2O + Phosphatidylcholine (homo sapiens) → H+ + R total 2 position + 1-Stearoylglycerophosphocholine | cytosol | - | - | -
Phospholipase A2 | H2O + Phosphatidylcholine (homo sapiens) → H+ + R total 2 position + Lysophosphatidylcholine (homo sapiens) | cytosol | - | - | -
Sphingomyelin Synthase, Formation of Sm (D18:1/14:0) | Ceramide (homo sapiens) + Phosphatidylcholine (homo sapiens) → Diacylglycerol (homo sapiens) + Sm (D18:1/14:0), Sphingomyelin | cytosol | - | - | -
Sphingomyelin Synthase, Formation of Sm (D18:1/21:0) | Ceramide (homo sapiens) + Phosphatidylcholine (homo sapiens) → Diacylglycerol (homo sapiens) + Sm (D18:1/21:0), Sphingomyelin | cytosol | - | - | -
Sphingomyelin Synthase, Formation of Sm (D18:1/22:1) | Ceramide (homo sapiens) + Phosphatidylcholine (homo sapiens) → Diacylglycerol (homo sapiens) + Sm (D18:1/22:1), Sphingomyelin | cytosol | - | - | -
Sphingomyelin Synthase, Formation of Sm (D18:1/22:0) | Ceramide (homo sapiens) + Phosphatidylcholine (homo sapiens) → Diacylglycerol (homo sapiens) + Sm (D18:1/22:0), Sphingomyelin | cytosol | - | - | -
Sphingomyelin Synthase, Formation of Sm (D18:0/24:1) | Ceramide (homo sapiens) + Phosphatidylcholine (homo sapiens) → Diacylglycerol (homo sapiens) + Sm (D18:0/24:1), Sphingomyelin | cytosol | - | - | -
Sphingomyelin Synthase, Formation of Sm (D18:0/24:0) | Ceramide (homo sapiens) + Phosphatidylcholine (homo sapiens) → Diacylglycerol (homo sapiens) + Sm (D18:0/24:0), Sphingomyelin | cytosol | - | - | -
Sphingomyelin Synthase, Formation of Sm (D18:0/24:0) | Ceramide (homo sapiens) + Phosphatidylcholine (homo sapiens) → Diacylglycerol (homo sapiens) + Sm (D18:0/25:0), Sphingomyelin | cytosol | - | - | -
Sphingomyelin Synthase, Formation of Sm (D18:1/23:0) | Ceramide (homo sapiens) + Phosphatidylcholine (homo sapiens) → Diacylglycerol (homo sapiens) + Sm (D18:1/23:0), Sphingomyelin | cytosol | - | - | -
Sphingomyelin Synthase, Formation of Sm (D18:1/15:0) | Ceramide (homo sapiens) + Phosphatidylcholine (homo sapiens) → Diacylglycerol (homo sapiens) + Sm (D18:1/15:0), Sphingomyelin | cytosol | - | - | -
Sphingomyelin Synthase, Formation of Sm (D18:1/16:1) | Ceramide (homo sapiens) + Phosphatidylcholine (homo sapiens) → Diacylglycerol (homo sapiens) + Sm (D18:1/16:1), Sphingomyelin | cytosol | - | - | -
Sphingomyelin Synthase, Formation of Sm (D18:1/16:0) | Ceramide (homo sapiens) + Phosphatidylcholine (homo sapiens) → Diacylglycerol (homo sapiens) + Sm (D18:1/16:0), Sphingomyelin | cytosol | - | - | -
Sphingomyelin Synthase, Formation of Sm (D18:1/17:0) | Ceramide (homo sapiens) + Phosphatidylcholine (homo sapiens) → Diacylglycerol (homo sapiens) + Sm (D18:1/17:0), Sphingomyelin | cytosol | - | - | -
Sphingomyelin Synthase, Formation of Sm (D18:1/18:0) | Ceramide (homo sapiens) + Phosphatidylcholine (homo sapiens) → Diacylglycerol (homo sapiens) + Sm (D18:1/18:0), Sphingomyelin | cytosol | - | - | -
Sphingomyelin Synthase, Formation of Sm (D18:1/18:1) | Ceramide (homo sapiens) + Phosphatidylcholine (homo sapiens) → Diacylglycerol (homo sapiens) + Sm (D18:1/18:1), Sphingomyelin | cytosol | - | - | -
Sphingomyelin Synthase, Formation of Sm (D18:1/20:1) | Ceramide (homo sapiens) + Phosphatidylcholine (homo sapiens) → Diacylglycerol (homo sapiens) + Sm (D18:1/20:1), Sphingomyelin | cytosol | - | - | -
Sphingomyelin Synthase, Formation of Sm (D18:1/20:0) | Ceramide (homo sapiens) + Phosphatidylcholine (homo sapiens) → Diacylglycerol (homo sapiens) + Sm (D18:1/20:0), Sphingomyelin | cytosol | - | - | -
Formation of 1-Palmitoylglycerophosphoinositol by Phospholipase A2 | H2O + Phosphatidylinositol (homo sapiens) → H+ + R total 2 position + 1-Palmitoylglycerophosphoinositol | cytosol | - | - | -
Phosphatidylinositol 4-kinase | ATP C10H12N5O13P3 + Phosphatidylinositol (homo sapiens) → H+ + ADP C10H12N5O10P2 + 1-Phosphatidyl-1D-myo-inositol 4-phosphate (Homo sapiens) | cytosol | - | - | -
Phosphatidylinositol 4-phosphate 5-kinase | ATP C10H12N5O13P3 + 1-Phosphatidyl-1D-myo-inositol 4-phosphate (Homo sapiens) → H+ + ADP C10H12N5O10P2 + Phosphatidylinositol 4,5-bisphosphate (Homo sapiens) | cytosol | - | - | -
Alkyl glycerol phosphocholine acetyl transferase | Acetyl-CoA + 1-alkyl 2-lysoglycerol 3-phosphocholine → CoA + 1-alkyl 2-acteylglycerol 3-phosphocholine (homo sapiens) | cytosol | - | - | -
Platelet-activating factor acetylhydrolase | H2O + 1-alkyl 2-acteylglycerol 3-phosphocholine (homo sapiens) → H+ + Acetate + 1-alkyl 2-lysoglycerol 3-phosphocholine | cytosol | - | - | -
Acetylcholinesterase | H2O + Acetylcholine → H+ + Acetate + Choline C5H14NO | extracellular space | 3.1.1.7, 3.1.1.8 | - | -
Alkyl glycerol phosphate reductase | NADPH + H+ + 1-alkyldihydroxyacetone phosphate → NADP+ + 1-alkylglycerol 3-phosphate (homo sapiens) | cytosol | - | - | -
1-Acylglycerol-3-Phosphate O-Acyltransferase 1 (C18:2) | Lysophosphatidic acid (homo sapiens) + Linoleic coenzyme A → CoA + Phosphatidic acid (homo sapiens) | cytosol | - | - | -
Aldose reductase (acetol) | H+ + NADH + Acetol cytosol → NAD+ + 12ppd_R | cytosol | - | - | -
Formation of O-Arachidonoyl Ethanolamine | H2O + 1-Arachidonoyl-Sn-Glycero-3-Phosphoethanolamine → H+ + Phosphatidic acid (homo sapiens) + O-Arachidonoyl Ethanolamine | extracellular space | - | - | -
Choline O-acetyltransferase | Acetyl-CoA + Choline C5H14NO ⇌ Acetylcholine + CoA | compartment n | 2.3.1.6 | - | -
Choline-phosphate cytidylyltransferase | H+ + CTP C9H12N3O14P3 + N-Trimethyl-2-aminoethylphosphonate → Diphosphate + CMP-N-trimethyl-2-aminoethylphosphonate | cytosol | 2.7.7.15 | - | -
CTPF6PT | D-Fructose 6-phosphate + CTP C9H12N3O14P3 ⇌ H+ + CDP C9H12N3O11P2 + D-Fructose 1,6-bisphosphate | cytosol | - | - | -
Diacylglycerol phosphate kinase (homo sapiens) | ATP C10H12N5O13P3 + Diacylglycerol (homo sapiens) ⇌ H+ + ADP C10H12N5O10P2 + Phosphatidic acid (homo sapiens) | compartment n | - | - | -
Formation of C12:0-Ethanolamide | H2O + 1-Didecanoylglycerophosphoethanolamine (C12:0 Pe) → Phosphatidic acid (homo sapiens) + C12:0-Ethanolamide, Didecanoyl Ethanolamide | extracellular space | - | - | -
Formation of Dihomo-Gamma-Linolenoyl Ethanolamide | H2O + 1-Dihomo-Linolenoylglycerophosphoethanolamine (20:3, Delta 8, 11, 14) → Phosphatidic acid (homo sapiens) + Dihomo-Gamma-Linolenoyl Ethanolamide | extracellular space | - | - | -
Formation of Docosahexaenoyl Ethanolamide | H2O + 1-Docosahexenoylglyceroethanolamine (Delta 4, 7, 10, 13, 16, 19), Lpe (22:6) → Phosphatidic acid (homo sapiens) + Docosahexaenoyl Ethanolamide | extracellular space | - | - | -
Formation of Docosatetraenoyl Ethanolamide (22:4, Delta 7, 10, 13, 16) | H2O + 1-Docosatetraenoyglycerophosphoethanolamine (22:4, Delta 7, 10, 13, 16) → Phosphatidic acid (homo sapiens) + Docosatetraenoyl Ethanolamide (22:4, Delta 7, 10, 13, 16) | extracellular space | - | - | -
Ethanolamine-phosphate cytidylyltransferase | H+ + 2-Aminoethylphosphonate + CTP C9H12N3O14P3 → Diphosphate + CMP-2-aminoethylphosphonate | cytosol | 2.7.7.14 | - | -
GCPGPH | H2O + gcp ⇌ dlg1p | cytosol | - | - | -
GLYCPCHOLAH | H2O + M00535 → H+ + Rtotal c + Sn-Glycero-3-phosphocholine | cytosol | - | - | -
Glycerophosphodiester phosphodiesterase (Glycerophosphoserine) | H2O + Glycerophosphoserine → H+ + L-Serine + Glycerol 3-phosphate | cytosol | 3.1.4.46 | - | -
Glycerophosphodiester phosphodiesterase (Glycerophosphoinositol) | H2O + Sn-Glycero-3-phospho-1-inositol → H+ + Myo-Inositol + Glycerol 3-phosphate | cytosol | 3.1.4.44 | - | -
Formation of Heptadecanoyl Thanolamide (C17:0) | H2O + 1-Pentadecanoylglycerophosphoethanolamine (C15:0 Pe) → Phosphatidic acid (homo sapiens) + Heptadecanoyl Thanolamide (C17:0) | extracellular space | - | - | -
Formation of C16:1-Ethanolamide | H2O + 1-Hexadecenoylglycerophosphoethanolamine (C16:1 Pe, Delta 9) → Phosphatidic acid (homo sapiens) + Hexadecenoyl Ethanolamide, C16:1-Ethanolamide (Delta 9) | extracellular space | - | - | -
HMR_7606 | H2O + M00223 → H+ + Ethanolamine phosphate C2H7NO4P + M00224 | cytosol | - | - | -
IAPDGK | ATP C10H12N5O13P3 + 12daipdglyc → H+ + ADP C10H12N5O10P2 + paai15 | cytosol | - | - | -
IHXDGK | ATP C10H12N5O13P3 + 12dixdglyc → H+ + ADP C10H12N5O10P2 + pai16 | cytosol | - | - | -
IPDGK | ATP C10H12N5O13P3 + 12dipdglyc → H+ + ADP C10H12N5O10P2 + pai15 | cytosol | - | - | -
ITDGK | ATP C10H12N5O13P3 + 12ditdglyc → H+ + ADP C10H12N5O10P2 + pai14 | cytosol | - | - | -
Lysophospholipase L2 (2-acylglycerophosphoethanolamine, n-C16:0) | H2O + 2-Acyl-sn-glycero-3-phosphoethanolamine (n-C16:0) → H+ + Hexadecanoate (n-C16:0) + Sn-Glycero-3-phosphoethanolamine | cytosol | 3.1.1.5 | - | -
Lysophospholipase L2 (2-acylglycerophosphoethanolamine, n-C18:0) | H2O + 2-Acyl-sn-glycero-3-phosphoethanolamine (n-C18:0) → H+ + Octadecanoate (n-C18:0) + Sn-Glycero-3-phosphoethanolamine | cytosol | 3.1.1.5 | - | -
Lipase, Extracellular, Formation of 1-Palmitoylglycerol | H2O + Diacylglycerol (homo sapiens) → H+ + Rtotal c + 1-Palmitoylglycerol | extracellular space | - | - | -
Lipase, Extracellular, Formation of 1-Stearoylglycerol | H2O + Diacylglycerol (homo sapiens) → H+ + Rtotal c + 1-Stearoylglycerol | extracellular space | - | - | -
Lipase, Extracellular, Formation of 1-Linoleoylglycerol | H2O + Diacylglycerol (homo sapiens) → H+ + Rtotal c + 1-Arachidonoyl Glycerol | extracellular space | - | - | -
Lipase, Extracellular, Formation of 1-Linoleoylglycerol | H2O + Diacylglycerol (homo sapiens) → H+ + Rtotal c + 1-Linoleoylglycerol | extracellular space | - | - | -
Lipase, Extracellular, Formation of 1-Oleoylglycerol | H2O + Diacylglycerol (homo sapiens) → H+ + Rtotal c + 1-Oleoylglycerol | extracellular space | - | - | -
MALACPS | CO2 + CoA + Acetoacetyl-ACP → H+ + Acetyl-CoA + Malonyl-[acyl-carrier protein] | cytosol | - | - | -
Formation of Oleoyl Ethanolamide | H2O + 1-Oleoylglycerophosphoethanolamine (Delta 9) → Phosphatidic acid (homo sapiens) + Oleoyl Ethanolamide | extracellular space | - | - | -
Platelet-activating factor acetylhydrolase | H2O + 1-alkyl 2-acteylglycerol 3-phosphocholine (homo sapiens) → H+ + Acetate + 1-alkyl 2-lysoglycerol 3-phosphocholine | extracellular space | - | - | -
Formation of Linoleoyl Ethanolamide | H2O + 1-Linoleoylglycerophosphoethanolamine (Delta 9,12) → Phosphatidic acid (homo sapiens) + Linoleoyl Ethanolamide | extracellular space | - | - | -
Formation of Pentadecanoyl Thanolamide (C15:0) | H2O + 1-Pentadecanoylglycerophosphoethanolamine (C15:0 Pe) → Phosphatidic acid (homo sapiens) + Pentadecanoyl Thanolamide (C15:0) | extracellular space | - | - | -
Formation of Palmitoylethanolamide | H2O + 1-Palmitoylglycerophosphoethanolamine → Phosphatidic acid (homo sapiens) + Palmitoylethanolamide | extracellular space | - | - | -
RE0066 | S-Adenosyl-L-methionine + Phosphatidyl-N-methylethanolamine → 2 H+ + S-Adenosyl-L-homocysteine + Phosphatidyl-N-dimethylethanolamine | cytosol | 2.1.1.103, 2.1.1.16, 2.1.1.71 | - | -
RE3511 | S-Adenosyl-L-methionine + Phosphatidyl-N-dimethylethanolamine → S-Adenosyl-L-homocysteine + Phosphatidylcholine (homo sapiens) | cytosol | 2.1.1.16, 2.1.1.71 | - | -
Diacylglycerol Cholinephosphotransferase | 1,2-Diacyl-sn-glycerol (didodecanoyl, n-C12:0) + CDPethanolamine C11H19N4O11P2 → H+ + CMP C9H12N3O8P + Phosphatidylethanolamine (homo sapiens) | extracellular space | - | - | -
Sulfite reductase | 5 H+ + 3 NADH + Sulfite → 3 H2O + 3 NAD+ + Hydrogen sulfide | cytosol | - | - | -
Formation of Stearoyl Ethanolamide | H2O + 1-Stearoylglycerophosphoethanolamine → Phosphatidic acid (homo sapiens) + Stearoyl Ethanolamide | extracellular space | - | - | -
Formation of C14:0-Ethanolamide | H2O + 1-Didecanoylglycerophosphoethanolamine (C12:0 Pe) → Phosphatidic acid (homo sapiens) + C14:0-Ethanolamide, Tetradecanoyl Ethanolamide | extracellular space | - | - | -
Formation of C13:0-Ethanolamide | H2O + 1-Tridecanoylglycerophosphoethanolamine (C13:0 Pe) → Phosphatidic acid (homo sapiens) + Tridecanoyl Thanolamide (C13:0) | extracellular space | - | - | -
Degradation of HDL | H2O + High Density Lipoprotein → 2 Chsterol c + Rtotal c + R total 2 position + R total 3 position + Glycerol + ApoA1 + ApoC1 + ApoC2 + ApoC3 + ApoE + 2 Phosphatidylcholine (homo sapiens) | extracellular space | - | - | -
Formation of HDL | 2 Chsterol c + ApoA1 + ApoC1 + ApoC2 + ApoC3 + ApoE + 2 Phosphatidylcholine (homo sapiens) + Triacylglycerol (homo sapiens) → High Density Lipoprotein | extracellular space | - | - | -
Formation of IDL | 4 Chsterol c + 0.5 ApoB100 + 0.5 ApoE + 4 Triacylglycerol (homo sapiens) → Intermediate Density Lipoprotein | extracellular space | - | - | -
Degradation of IDL | 4 H2O + Intermediate Density Lipoprotein → 4 Chsterol c + 4 Rtotal c + 4 R total 2 position + 4 R total 3 position + 4 Glycerol + 0.5 ApoB100 + 0.5 ApoE | extracellular space | - | - | -
Formation of LDL | 5 Chsterol c + 2 ApoB100 + 2 Phosphatidylcholine (homo sapiens) + Triacylglycerol (homo sapiens) → Low Density Lipoprotein | extracellular space | - | - | -
Degradation of LDL | H2O + Low Density Lipoprotein → 5 Chsterol c + Rtotal c + R total 2 position + R total 3 position + Glycerol + 2 ApoB100 + 2 Phosphatidylcholine (homo sapiens) | extracellular space | - | - | -
Phospholipase A2 | H2O + Phosphatidylcholine (homo sapiens) → H+ + R total 2 position + Lysophosphatidylcholine (homo sapiens) | extracellular space | - | - | -